Fatty acid synthesis in Klebsiella pneumoniae KP 11 (part 2 of 2)
Subsystem of AGORA2 Klebsiella pneumoniae KP 11, a genome-scale metabolic model of Klebsiella pneumoniae KP 11, version 2.01. It holds 137 reactions and 19 genes.
Reactions are grouped by the subsystem they have in other AGORA2 strains.

68. 4-methyl-3-hydroxy-hexanoyl-ACP hydro-lyase (3HAD4M6), EC 4.2.1.59
   4-methyl-3-hydroxy-hexanoyl-ACP -> 4-methyl-trans-hex-2-enoyl-ACP + Water  (cytoplasm)

69. 4-methyl-trans-hex-2-enoyl-ACPNAD+ oxidoreductase (A-specific) (EAR4M6x), EC 1.3.1.9
   4-methyl-trans-hex-2-enoyl-ACP + proton + Nicotinamide adenine dinucleotide - reduced -> 4-methyl-hexanoyl-ACP + Nicotinamide adenine dinucleotide  (cytoplasm)
   Genes: HK52_RS25640

70. 4-methyl-hexanoyl-ACPmalonyl-[acyl-carrier-protein] C-acyltransferase (decarboxylating) (3OAS4M6), EC 2.3.1.41
   4-methyl-hexanoyl-ACP + proton + Malonyl-[acyl-carrier protein] -> 6-methyl-3-oxo-octanoyl-ACP + acyl carrier protein + Carbon dioxide  (cytoplasm)
   Genes: HK52_RS24980 and HK52_RS24960

71. 6-methyl-3-oxo-octanoyl-ACPNADP+ oxidoreductase (3OAR6M8), EC 1.1.1.100
   6-methyl-3-oxo-octanoyl-ACP + proton + Nicotinamide adenine dinucleotide phosphate - reduced <-> 6-methyl-3-hydroxy-octanoyl-ACP + Nicotinamide adenine dinucleotide phosphate  (cytoplasm)
   Genes: HK52_RS11190 or HK52_RS03850 or HK52_RS24970 or HK52_RS07900

72. 6-methyl-3-hydroxy-octanoyl-ACP hydro-lyase (3HAD6M8), EC 4.2.1.59
   6-methyl-3-hydroxy-octanoyl-ACP -> 6-methyl-trans-oct-2-enoyl-ACP + Water  (cytoplasm)

73. 6-methyl-trans-oct-2-enoyl-ACPNAD+ oxidoreductase (A-specific) (EAR6M8x), EC 1.3.1.9
   6-methyl-trans-oct-2-enoyl-ACP + proton + Nicotinamide adenine dinucleotide - reduced -> 6-methyl-octanoyl-ACP + Nicotinamide adenine dinucleotide  (cytoplasm)
   Genes: HK52_RS25640

74. 6-methyl-octanoyl-ACPmalonyl-[acyl-carrier-protein] C-acyltransferase (decarboxylating) (3OAS6M8), EC 2.3.1.41
   6-methyl-octanoyl-ACP + proton + Malonyl-[acyl-carrier protein] -> 8-methyl-3-oxo-decanoyl-ACP + acyl carrier protein + Carbon dioxide  (cytoplasm)
   Genes: HK52_RS24960 and HK52_RS24980

75. 8-methyl-3-oxo-decanoyl-ACPNADP+ oxidoreductase (3OAR8M10), EC 1.1.1.100
   8-methyl-3-oxo-decanoyl-ACP + proton + Nicotinamide adenine dinucleotide phosphate - reduced <-> 8-methyl-3-hydroxy-decanoyl-ACP + Nicotinamide adenine dinucleotide phosphate  (cytoplasm)
   Genes: HK52_RS03850 or HK52_RS11190 or HK52_RS24970 or HK52_RS07900

76. 8-methyl-3-hydroxy-decanoyl-ACP hydro-lyase (3HAD8M10), EC 4.2.1.59
   8-methyl-3-hydroxy-decanoyl-ACP -> 8-methyl-trans-dec-2-enoyl-ACP + Water  (cytoplasm)

77. 8-methyl-trans-dec-2-enoyl-ACPNAD+ oxidoreductase (A-specific) (EAR8M10x), EC 1.3.1.9
   8-methyl-trans-dec-2-enoyl-ACP + proton + Nicotinamide adenine dinucleotide - reduced -> 8-methyl-decanoyl-ACP + Nicotinamide adenine dinucleotide  (cytoplasm)
   Genes: HK52_RS25640

78. 8-methyl-decanoyl-ACPmalonyl-[acyl-carrier-protein] C-acyltransferase (decarboxylating) (3OAS8M10), EC 2.3.1.41
   8-methyl-decanoyl-ACP + proton + Malonyl-[acyl-carrier protein] -> 10-methyl-3-oxo-dodecanoyl-ACP + acyl carrier protein + Carbon dioxide  (cytoplasm)
   Genes: HK52_RS24960 and HK52_RS24980

79. 10-methyl-3-oxo-dodecanoyl-ACPNADP+ oxidoreductase (3OAR10M12), EC 1.1.1.100
   10-methyl-3-oxo-dodecanoyl-ACP + proton + Nicotinamide adenine dinucleotide phosphate - reduced <-> 10-methyl-3-hydroxy-dodecanoyl-ACP + Nicotinamide adenine dinucleotide phosphate  (cytoplasm)
   Genes: HK52_RS24970 or HK52_RS11190 or HK52_RS03850 or HK52_RS07900

80. 10-methyl-3-hydroxy-dodecanoyl-ACP hydro-lyase (3HAD10M12), EC 4.2.1.59
   10-methyl-3-hydroxy-dodecanoyl-ACP -> 10-methyl-trans-dodec-2-enoyl-ACP + Water  (cytoplasm)

81. 10-methyl-trans-dodec-2-enoyl-ACPNAD+ oxidoreductase (A-specific) (EAR10M12x), EC 1.3.1.9
   10-methyl-trans-dodec-2-enoyl-ACP + proton + Nicotinamide adenine dinucleotide - reduced -> 10-methyl-dodecanoyl-ACP + Nicotinamide adenine dinucleotide  (cytoplasm)
   Genes: HK52_RS25640

82. 4-methyl-pentanoyl-ACPmalonyl-[acyl-carrier-protein] C-acyltransferase (decarboxylating) (3OAS4M5), EC 2.3.1.41
   4-methyl-pentanoyl-ACP + proton + Malonyl-[acyl-carrier protein] -> 6-methyl-3-oxo-heptanoyl-ACP + acyl carrier protein + Carbon dioxide  (cytoplasm)
   Genes: HK52_RS24960 and HK52_RS24980

83. 6-methyl-3-oxo-heptanoyl-ACPNADP+ oxidoreductase (3OAR6M7), EC 1.1.1.100
   6-methyl-3-oxo-heptanoyl-ACP + proton + Nicotinamide adenine dinucleotide phosphate - reduced <-> 6-methyl-3-hydroxy-heptanoyl-ACP + Nicotinamide adenine dinucleotide phosphate  (cytoplasm)
   Genes: HK52_RS07900 or HK52_RS03850 or HK52_RS11190 or HK52_RS24970

84. 3-oxoacyl-[acyl-carrier-protein] synthase (n-C6:0) (3OAS60), EC 2.3.1.41
   Butyryl-ACP (n-C4:0ACP) + proton + Malonyl-[acyl-carrier protein] -> 3-Oxohexanoyl-[acyl-carrier protein] + acyl carrier protein + Carbon dioxide  (cytoplasm)
   Genes: (HK52_RS24980 and HK52_RS24960) or HK52_RS12930

85. 3-oxoacyl-[acyl-carrier-protein] reductase (n-C6:0) (3OAR60), EC 1.1.1.100
   3-Oxohexanoyl-[acyl-carrier protein] + proton + Nicotinamide adenine dinucleotide phosphate - reduced <-> (R)-3-Hydroxyhexanoyl-[acyl-carrier protein] + Nicotinamide adenine dinucleotide phosphate  (cytoplasm)
   Genes: HK52_RS07900 or HK52_RS03850 or HK52_RS11190 or HK52_RS24970

86. 3-hydroxyacyl-[acyl-carrier-protein] dehydratase (n-C6:0) (3HAD60), EC 4.2.1.59
   (R)-3-Hydroxyhexanoyl-[acyl-carrier protein] -> Water + trans-Hex-2-enoyl-[acyl-carrier protein]  (cytoplasm)

87. enoyl-[acyl-carrier-protein] reductase (NADH) (n-C6:0) (EAR60x), EC 1.3.1.9
   proton + Nicotinamide adenine dinucleotide - reduced + trans-Hex-2-enoyl-[acyl-carrier protein] -> Hexanoyl-ACP (n-C6:0ACP) + Nicotinamide adenine dinucleotide  (cytoplasm)
   Genes: HK52_RS25640

88. 3-oxoacyl-[acyl-carrier-protein] synthase (n-C8:0) (3OAS80), EC 2.3.1.41
   proton + Hexanoyl-ACP (n-C6:0ACP) + Malonyl-[acyl-carrier protein] -> 3-Oxooctanoyl-[acyl-carrier protein] + acyl carrier protein + Carbon dioxide  (cytoplasm)
   Genes: (HK52_RS24980 and HK52_RS24960) or HK52_RS12930

89. 3-oxoacyl-[acyl-carrier-protein] reductase (n-C8:0) (3OAR80), EC 1.1.1.100
   3-Oxooctanoyl-[acyl-carrier protein] + proton + Nicotinamide adenine dinucleotide phosphate - reduced <-> (R)-3-Hydroxyoctanoyl-[acyl-carrier protein] + Nicotinamide adenine dinucleotide phosphate  (cytoplasm)
   Genes: HK52_RS07900 or HK52_RS24970 or HK52_RS11190 or HK52_RS03850

90. 3-hydroxyacyl-[acyl-carrier-protein] dehydratase (n-C8:0) (3HAD80), EC 4.2.1.59
   (R)-3-Hydroxyoctanoyl-[acyl-carrier protein] -> Water + trans-Oct-2-enoyl-[acyl-carrier protein]  (cytoplasm)

91. enoyl-[acyl-carrier-protein] reductase (NADH) (n-C8:0) (EAR80x), EC 1.3.1.9
   proton + Nicotinamide adenine dinucleotide - reduced + trans-Oct-2-enoyl-[acyl-carrier protein] -> Nicotinamide adenine dinucleotide + Octanoyl-ACP (n-C8:0ACP)  (cytoplasm)
   Genes: HK52_RS25640

92. 6-methyl-heptanoyl-ACPmalonyl-[acyl-carrier-protein] C-acyltransferase (decarboxylating) (3OAS6M7), EC 2.3.1.41
   6-methyl-heptanoyl-ACP + proton + Malonyl-[acyl-carrier protein] -> 8-methyl-3-oxo-nonanoyl-ACP + acyl carrier protein + Carbon dioxide  (cytoplasm)
   Genes: HK52_RS24960 and HK52_RS24980

93. 8-methyl-3-oxo-nonanoyl-ACPNADP+ oxidoreductase (3OAR8M9), EC 1.1.1.100
   8-methyl-3-oxo-nonanoyl-ACP + proton + Nicotinamide adenine dinucleotide phosphate - reduced <-> 8-methyl-3-hydroxy-nonanoyl-ACP + Nicotinamide adenine dinucleotide phosphate  (cytoplasm)
   Genes: HK52_RS07900 or HK52_RS03850 or HK52_RS11190 or HK52_RS24970

94. 8-methyl-nonanoyl-ACPmalonyl-[acyl-carrier-protein] C-acyltransferase (decarboxylating) (3OAS8M9), EC 2.3.1.41
   8-methyl-nonanoyl-ACP + proton + Malonyl-[acyl-carrier protein] -> 10-methyl-3-oxo-undecanoyl-ACP + acyl carrier protein + Carbon dioxide  (cytoplasm)
   Genes: HK52_RS24980 and HK52_RS24960

95. 10-methyl-3-oxo-undecanoyl-ACPNADP+ oxidoreductase (3OAR10M11), EC 1.1.1.100
   10-methyl-3-oxo-undecanoyl-ACP + proton + Nicotinamide adenine dinucleotide phosphate - reduced <-> 10-methyl-3-hydroxy-undecanoyl-ACP + Nicotinamide adenine dinucleotide phosphate  (cytoplasm)
   Genes: HK52_RS07900 or HK52_RS03850 or HK52_RS11190 or HK52_RS24970

96. beta-ketoacyl-ACP synthase (KAS14), EC 2.3.1.41
   Acetyl-ACP + proton + Malonyl-[acyl-carrier protein] -> acyl carrier protein + Acetoacetyl-ACP + Carbon dioxide  (cytoplasm)
   Genes: (HK52_RS24980 and HK52_RS24960) or HK52_RS12930

97. 3-oxoacyl-[acyl-carrier-protein] reductase (n-C4:0) (3OAR40), EC 1.1.1.100
   Acetoacetyl-ACP + proton + Nicotinamide adenine dinucleotide phosphate - reduced <-> (3R)-3-Hydroxyacyl-[acyl-carrier protein] + Nicotinamide adenine dinucleotide phosphate  (cytoplasm)
   Genes: HK52_RS07900 or HK52_RS24970 or HK52_RS03850 or HK52_RS11190

98. 3-hydroxyacyl-[acyl-carrier-protein] dehydratase (n-C4:0) (3HAD40), EC 4.2.1.59
   (3R)-3-Hydroxyacyl-[acyl-carrier protein] -> But-2-enoyl-[acyl-carrier protein] + Water  (cytoplasm)

99. enoyl-[acyl-carrier-protein] reductase (NADH) (n-C4:0) (EAR40x), EC 1.3.1.9
   But-2-enoyl-[acyl-carrier protein] + proton + Nicotinamide adenine dinucleotide - reduced -> Butyryl-ACP (n-C4:0ACP) + Nicotinamide adenine dinucleotide  (cytoplasm)
   Genes: HK52_RS25640

100. 12-methyl-trans-tridec-2-enoyl-ACPNAD+ oxidoreductase (A-specific) (EAR12M13x), EC 1.3.1.9
   12-methyl-trans-tridec-2-enoyl-ACP + proton + Nicotinamide adenine dinucleotide - reduced -> 12-methyl-tridecanoyl-ACP + Nicotinamide adenine dinucleotide  (cytoplasm)
   Genes: HK52_RS25640

101. 14-methyl-trans-pentadec-2-enoyl-ACPNAD+ oxidoreductase (A-specific) (EAR14M15x), EC 1.3.1.9
   14-methyl-trans-pentadec-2-enoyl-ACP + proton + Nicotinamide adenine dinucleotide - reduced -> 14-methyl-pentadecanoyl-ACP + Nicotinamide adenine dinucleotide  (cytoplasm)
   Genes: HK52_RS25640

102. enoyl-[acyl-carrier-protein] reductase (NADH) (n-C16:0) (EAR160x), EC 1.3.1.9
   proton + Nicotinamide adenine dinucleotide - reduced + trans-Hexadec-2-enoyl-[acyl-carrier protein] -> Nicotinamide adenine dinucleotide + Palmitoyl-ACP (n-C16:0ACP)  (cytoplasm)
   Genes: HK52_RS25640

103. 4-methyl-trans-pent-2-enoyl-ACPNAD+ oxidoreductase (A-specific) (EAR4M5x), EC 1.3.1.9
   4-methyl-trans-pent-2-enoyl-ACP + proton + Nicotinamide adenine dinucleotide - reduced -> 4-methyl-pentanoyl-ACP + Nicotinamide adenine dinucleotide  (cytoplasm)
   Genes: HK52_RS25640

104. 6-methyl-trans-hept-2-enoyl-ACPNAD+ oxidoreductase (A-specific) (EAR6M7x), EC 1.3.1.9
   6-methyl-trans-hept-2-enoyl-ACP + proton + Nicotinamide adenine dinucleotide - reduced -> 6-methyl-heptanoyl-ACP + Nicotinamide adenine dinucleotide  (cytoplasm)
   Genes: HK52_RS25640

105. 8-methyl-trans-non-2-enoyl-ACPNAD+ oxidoreductase (A-specific) (EAR8M9x), EC 1.3.1.9
   8-methyl-trans-non-2-enoyl-ACP + proton + Nicotinamide adenine dinucleotide - reduced -> 8-methyl-nonanoyl-ACP + Nicotinamide adenine dinucleotide  (cytoplasm)
   Genes: HK52_RS25640

106. 3-hydroxyacyl-CoA dehydratase (3-hydroxyisobutyryl-CoA) (ECOAH12), EC 4.2.1.17
   2-Methylprop-2-enoyl-CoA + Water -> (S)-3-Hydroxyisobutyryl-CoA  (cytoplasm)
   Genes: HK52_RS07825 or HK52_RS17870

107. 2-Methylprop-2-enoyl-CoA (2-Methylbut-2-enoyl-CoA) (ECOAH9), EC 4.2.1.17
   2-methylcrotonoyl-CoA(4-) + Water <-> (2S,3S)-3-hydroxy-2-methylbutanoyl-CoA(4-)  (cytoplasm)
   Genes: HK52_RS07825 or HK52_RS17870

108. 3-hydroxyacyl-CoA dehydrogenase (2-Methylacetoacetyl-CoA) (HACD9), EC 1.1.1.35
   (2S,3S)-3-hydroxy-2-methylbutanoyl-CoA(4-) + Nicotinamide adenine dinucleotide <-> 2-methylacetoacetyl-CoA(4-) + proton + Nicotinamide adenine dinucleotide - reduced  (cytoplasm)
   Genes: ((HK52_RS14505 or HK52_RS17870 or HK52_RS07825) and unknown gene) or HK52_RS14505 or HK52_RS17870 or HK52_RS07825

109. Fatty-Acid- Coenzyme A Ligase (Tetradecanoate) (FACOAL140i), EC 6.2.1.3
   ATP + Coenzyme A + tetradecanoate (n-C14:0) -> AMP + Diphosphate + Tetradecanoyl-CoA (n-C14:0CoA)  (cytoplasm)
   Genes: WP_020804477.1 or HK52_RS05170 or WP_002910904.1

110. acyl-CoA dehydrogenase (tetradecanoyl-CoA) (ACOAD6f), EC 1.3.3.6, 1.3.8.7, 1.3.8.8
   Flavin adenine dinucleotide oxidized + Tetradecanoyl-CoA (n-C14:0CoA) <-> Flavin adenine dinucleotide reduced + trans-Tetradec-2-enoyl-CoA  (cytoplasm)
   Genes: HK52_RS07055 or HK52_RS07045 or WP_004223003.1

111. 3-hydroxyacyl-CoA dehydratase (3-hydroxytetradecanoyl-CoA) (ECOAH6), EC 4.2.1.17
   (S)-3-Hydroxytetradecanoyl-CoA <-> Water + trans-Tetradec-2-enoyl-CoA  (cytoplasm)
   Genes: HK52_RS17870 or HK52_RS07825

112. C160 Fatty Acid Activation (FACOAL160i), EC 6.2.1.3
   ATP + Coenzyme A + Hexadecanoate (n-C16:0) -> AMP + Palmitoyl-CoA (n-C16:0CoA) + Diphosphate  (cytoplasm)
   Genes: WP_002910904.1 or HK52_RS05170 or WP_020804477.1

113. acyl-CoA dehydrogenase (hexadecanoyl-CoA) (ACOAD7f), EC 1.3.3.6, 1.3.8.7, 1.3.8.8
   Flavin adenine dinucleotide oxidized + Palmitoyl-CoA (n-C16:0CoA) <-> Flavin adenine dinucleotide reduced + trans-Hexadec-2-enoyl-CoA  (cytoplasm)
   Genes: WP_004223003.1 or HK52_RS07045 or HK52_RS07055

114. 3-hydroxyacyl-CoA dehydratase (3-hydroxyhexadecanoyl-CoA) (ECOAH7), EC 4.2.1.17
   (S)-3-Hydroxyhexadecanoyl-CoA <-> Water + trans-Hexadec-2-enoyl-CoA  (cytoplasm)
   Genes: HK52_RS17870 or HK52_RS07825

115. Fatty-Acid- Coenzyme A Ligase (Hexadecenoate) (FACOAL161)
   ATP + Coenzyme A + Hexadecenoate (n-C16:1) <-> AMP + Hexadecenoyl-CoA (n-C16:1CoA) + Diphosphate  (cytoplasm)
   Genes: WP_020804477.1 or HK52_RS05170 or WP_002910904.1

116. C180 Fatty Acid Activation (FACOAL180i), EC 6.2.1.3
   ATP + Coenzyme A + octadecanoate (n-C18:0) -> AMP + Diphosphate + Stearoyl-CoA (n-C18:0CoA)  (cytoplasm)
   Genes: WP_020804477.1 or HK52_RS05170 or WP_002910904.1

117. C181 Fatty Acid Activation (FACOAL181i), EC 6.2.1.3
   ATP + Coenzyme A + octadecenoate (n-C18:1) -> AMP + Octadecenoyl-CoA (n-C18:1CoA) + Diphosphate  (cytoplasm)
   Genes: WP_020804477.1 or HK52_RS05170 or WP_002910904.1

118. fatty-acid--CoA ligase (ANTEISO15) (FACOALAI15), EC 6.2.1.3
   ATP + Coenzyme A + Fatty acid (Anteiso-C15:0) <-> fa4coa,Anteiso-C15:0 CoA Anteisopentadecanoyl-CoA + AMP + Diphosphate  (cytoplasm)
   Genes: HK52_RS05170 or WP_020804477.1 or WP_002910904.1

119. fatty-acid--CoA ligase (ANTEISO17) (FACOALAI17), EC 6.2.1.3
   ATP + Coenzyme A + Fatty acid (Anteiso-C17:0) <-> fa12coa,Anteiso-C17:0 CoA Anteisoheptadecanoyl-CoA + AMP + Diphosphate  (cytoplasm)
   Genes: WP_002910904.1 or HK52_RS05170 or WP_020804477.1

120. fatty-acid--CoA ligase (ISO14) (FACOALI14), EC 6.2.1.3
   ATP + Coenzyme A + Fatty acid (Iso-C14:0) <-> AMP + fa1coa,Iso-C14:0 CoA Isotetradecanoyl-CoA + Diphosphate  (cytoplasm)
   Genes: HK52_RS05170 or WP_020804477.1 or WP_002910904.1

121. fatty-acid--CoA ligase (ISO15) (FACOALI15), EC 6.2.1.3
   ATP + Coenzyme A + Fatty acid (Iso-C15:0) <-> AMP + fa3coa,Iso-C15:0 CoA Isopentadecanoyl-CoA + Diphosphate  (cytoplasm)
   Genes: WP_002910904.1 or WP_020804477.1 or HK52_RS05170

122. fatty-acid--CoA ligase (ISO16) (FACOALI16), EC 6.2.1.3
   ATP + Coenzyme A + Fatty acid (iso-C16:0) <-> AMP + fa6coa,Iso-C16:0 CoA Isohexadecanoyl-CoA + Diphosphate  (cytoplasm)
   Genes: HK52_RS05170 or WP_020804477.1 or WP_002910904.1

123. fatty-acid--CoA ligase (ISO17) (FACOALI17), EC 6.2.1.3
   ATP + Coenzyme A + Fatty acid (Iso-C17:0) <-> AMP + fa11coa, Iso-C17:0 CoA Isoheptadecanoyl-CoA + Diphosphate  (cytoplasm)
   Genes: WP_002910904.1 or WP_020804477.1 or HK52_RS05170

124. 3-hydroxyacyl-CoA dehydrogenase (acetoacetyl-CoA) (HACD1), EC 1.1.1.35
   Acetoacetyl-CoA + proton + Nicotinamide adenine dinucleotide - reduced <-> (S)-3-hydroxybutanoyl-CoA(4-) + Nicotinamide adenine dinucleotide  (cytoplasm)
   Genes: (unknown gene and (HK52_RS07825 or HK52_RS17870 or HK52_RS14505)) or HK52_RS07825 or HK52_RS14505 or HK52_RS17870

125. 3-hydroxyacyl-CoA dehydratase (3-hydroxybutanoyl-CoA) (ECOAH1), EC 4.2.1.17
   (S)-3-hydroxybutanoyl-CoA(4-) <-> crotonoyl-CoA(4-) + Water  (cytoplasm)
   Genes: HK52_RS07825 or HK52_RS17870

126. 3-hydroxyacyl-CoA dehydrogenase (3-oxohexanoyl-CoA) (HACD2), EC 1.1.1.35
   3-Oxohexanoyl-CoA + proton + Nicotinamide adenine dinucleotide - reduced <-> (S)-3-Hydroxyhexanoyl-CoA + Nicotinamide adenine dinucleotide  (cytoplasm)
   Genes: ((HK52_RS17870 or HK52_RS14505 or HK52_RS07825) and unknown gene) or HK52_RS07825 or HK52_RS14505 or HK52_RS17870

127. 3-hydroxyacyl-CoA dehydrogenase (3-oxooctanoyl-CoA) (HACD3), EC 1.1.1.35
   3-Oxooctanoyl-CoA + proton + Nicotinamide adenine dinucleotide - reduced <-> (S)-3-Hydroxyoctanoyl-CoA + Nicotinamide adenine dinucleotide  (cytoplasm)
   Genes: ((HK52_RS07825 or HK52_RS17870 or HK52_RS14505) and unknown gene) or HK52_RS07825 or HK52_RS14505 or HK52_RS17870

128. 3-hydroxyacyl-CoA dehydrogenase (3-oxodecanoyl-CoA) (HACD4), EC 1.1.1.35
   3-Oxodecanoyl-CoA + proton + Nicotinamide adenine dinucleotide - reduced <-> (S)-3-Hydroxydecanoyl-CoA + Nicotinamide adenine dinucleotide  (cytoplasm)
   Genes: ((HK52_RS07825 or HK52_RS14505 or HK52_RS17870) and unknown gene) or HK52_RS14505 or HK52_RS17870 or HK52_RS07825

129. 3-hydroxyacyl-CoA dehydrogenase (3-oxododecanoyl-CoA) (HACD5), EC 1.1.1.35
   3-Oxododecanoyl-CoA + proton + Nicotinamide adenine dinucleotide - reduced <-> (S)-3-Hydroxydodecanoyl-CoA + Nicotinamide adenine dinucleotide  (cytoplasm)
   Genes: (unknown gene and (HK52_RS14505 or HK52_RS17870 or HK52_RS07825)) or HK52_RS14505 or HK52_RS17870 or HK52_RS07825

130. 3-hydroxyacyl-CoA dehydrogenase (3-oxotetradecanoyl-CoA) (HACD6), EC 1.1.1.35
   3-Oxotetradecanoyl-CoA + proton + Nicotinamide adenine dinucleotide - reduced <-> (S)-3-Hydroxytetradecanoyl-CoA + Nicotinamide adenine dinucleotide  (cytoplasm)
   Genes: ((HK52_RS07825 or HK52_RS14505 or HK52_RS17870) and unknown gene) or HK52_RS07825 or HK52_RS14505 or HK52_RS17870

131. 3-hydroxyacyl-CoA dehydrogenase (3-oxohexadecanoyl-CoA) (HACD7), EC 1.1.1.35
   3-oxopalmitoyl-CoA(4-) + proton + Nicotinamide adenine dinucleotide - reduced <-> (S)-3-Hydroxyhexadecanoyl-CoA + Nicotinamide adenine dinucleotide  (cytoplasm)
   Genes: (unknown gene and (HK52_RS07825 or HK52_RS14505 or HK52_RS17870)) or HK52_RS14505 or HK52_RS17870 or HK52_RS07825

132. 3-hydroxyadipyl-CoA dehydrogenase (NADH) (HADPCOADH3), EC 1.1.1.35
   (3S)-3-Hydroxyadipyl-CoA + Nicotinamide adenine dinucleotide -> proton + Nicotinamide adenine dinucleotide - reduced + 3-Oxoadipyl-CoA  (cytoplasm)
   Genes: (unknown gene and (HK52_RS14505 or HK52_RS17870 or HK52_RS07825)) or HK52_RS07825 or HK52_RS17870 or HK52_RS14505

133. Palmitoyl Coenzyme A Hydrolase (RE0578C)
   docosanoylcoa + Water <-> Coenzyme A + Behenic acid + proton  (cytoplasm)
   Genes: WP_020804237.1 or HK52_RS14825

134. Palmitoyl Coenzyme A Hydrolase (RE0579C), EC 3.1.2.2
   Water + tetracosanoyl-CoA (n-C24:0CoA) <-> Coenzyme A + proton + lignocerate  (cytoplasm)
   Genes: WP_020804237.1 or HK52_RS14825

135. RE3237 (RE3237C)
   Water + nervonyl coenzyme A <-> Coenzyme A + proton + nervonate  (cytoplasm)
   Genes: HK52_RS14825 or WP_020804237.1

136. RE3238 (RE3238C)
   11-cis-eicosenoyl-CoA + Water <-> Eicosenoic acid + Coenzyme A + proton  (cytoplasm)
   Genes: WP_020804237.1 or HK52_RS14825

137. RE3239 (RE3239C)
   cis-13-docosenoyl-CoA + Water <-> Coenzyme A + docosenoic acid (C22:1) + proton  (cytoplasm)
   Genes: HK52_RS14825 or WP_020804237.1